Metabolic pathways - Mycobacterium tuberculosis BT2 (part 8 of 8)
KEGG pathway mtuu01100
Organism: Mycobacterium tuberculosis BT2 (Prokaryotes > Bacteria > Actinomycetota > Mycobacterium)
Projected from a reference pathway through KEGG orthologs, so not all of it need apply to this organism.

## Further reactions
- sn-Glycerol 3-phosphate <=> Glycerone phosphate. sn-Glycerol 3-phosphate + NAD+ <=> Glycerone phosphate + NADH + H+ (R00842, EC 1.1.1.94). Catalysed by glycerol-3-phosphate dehydrogenase (NAD(P)+): HKBT2_0588, gpdA2 (HKBT2_3137).
- sn-Glycerol 3-phosphate <=> Glycerone phosphate. sn-Glycerol 3-phosphate + NADP+ <=> Glycerone phosphate + NADPH + H+ (R00844, EC 1.1.1.94). Catalysed by glycerol-3-phosphate dehydrogenase (NAD(P)+): HKBT2_0588, gpdA2.
- sn-Glycerol 3-phosphate <=> Glycerol. ATP + Glycerol <=> ADP + sn-Glycerol 3-phosphate (R00847, EC 2.7.1.30). Catalysed by glycerol kinase: glpK1 (HKBT2_3910), glpK2 (HKBT2_3911).
- sn-Glycerol 3-phosphate <=> Glycerone phosphate. sn-Glycerol 3-phosphate + FAD <=> Glycerone phosphate + FADH2 (R00848, EC 1.1.5.3). Catalysed by glycerol-3-phosphate dehydrogenase: glpD1 (HKBT2_2375), glpD2 (HKBT2_3487).
- Acylglycerone phosphate <=> O-Alkylglycerone phosphate. Acylglycerone phosphate + Long-chain alcohol <=> O-Alkylglycerone phosphate + Long-chain acid anion (R04311, EC 2.5.1.26). Catalysed by alkyldihydroxyacetonephosphate synthase: HKBT2_2377, agpS (HKBT2_3269).
- 1,2-Diacyl-sn-glycerol <=> Phosphatidate. ATP + 1,2-Diacyl-sn-glycerol <=> ADP + Phosphatidate (R02240, EC 2.7.1.107). Catalysed by diacylglycerol kinase (ATP): HKBT2_2378.
- N-Acetyl-D-glucosamine 6-phosphate <=> D-Glucosamine 6-phosphate. N-Acetyl-D-glucosamine 6-phosphate + H2O <=> D-Glucosamine 6-phosphate + Acetate (R02059, EC 3.5.1.25). Catalysed by N-acetylglucosamine-6-phosphate deacetylase: nagA (HKBT2_3525).
- cis-4-Hydroxy-D-proline <=> 1-Pyrroline-4-hydroxy-2-carboxylate. cis-4-Hydroxy-D-proline + Oxygen <=> 1-Pyrroline-4-hydroxy-2-carboxylate + Hydrogen peroxide (R04221, EC 1.4.3.3). Catalysed by D-amino-acid oxidase: aao.
- CDP-diacylglycerol <=> Phosphatidylglycerophosphate. CDP-diacylglycerol + sn-Glycerol 3-phosphate <=> CMP + Phosphatidylglycerophosphate (R01801, EC 2.7.8.5). Catalysed by CDP-diacylglycerol---glycerol-3-phosphate 3-phosphatidyltransferase: pgsA3 (HKBT2_2893).
- CDP-diacylglycerol + Phosphatidylglycerol <=> Cardiolipin. Phosphatidylglycerol + CDP-diacylglycerol <=> Cardiolipin + CMP (R02030, EC 2.7.8.41). Catalysed by cardiolipin synthase (CMP-forming): pgsA2 (HKBT2_1919).
- D-Glucose 6-phosphate <=> D-Glucose. ATP + D-Glucose <=> ADP + D-Glucose 6-phosphate (R00299, EC 2.7.1.2). Catalysed by glucokinase: HKBT2_0683.
- D-Glucose 6-phosphate <=> D-Fructose 6-phosphate (R00771, EC 5.3.1.9). Catalysed by glucose-6-phosphate isomerase: pgi.
- D-Glucose 6-phosphate <=> 1D-myo-Inositol 3-phosphate (R07324, EC 5.5.1.4). Catalysed by myo-inositol-1-phosphate synthase: ino1 (HKBT2_0051).
- D-Ornithine <=> 5-Amino-2-oxopentanoic acid. D-Ornithine + H2O + Oxygen <=> 5-Amino-2-oxopentanoic acid + Ammonia + Hydrogen peroxide (R02457, EC 1.4.3.3). Catalysed by D-amino-acid oxidase: aao.
- Glutathione <=> Cys-Gly. Glutathione + H2O <=> Cys-Gly + L-Glutamate (R00494, EC 3.4.19.13). Catalysed by gamma-glutamyltranspeptidase / glutathione hydrolase: ggtA (HKBT2_0813), ggtB (HKBT2_2528).
- Cys-Gly <=> Glycine + L-Cysteine. Cys-Gly + H2O <=> L-Cysteine + Glycine (R00899, EC 3.4.11.1, 3.4.11.2). Catalysed by leucyl aminopeptidase: pepB (HKBT2_2335); aminopeptidase N: pepN (HKBT2_2608).
- Glutathione <=> (5-L-Glutamyl)-L-amino acid. Glutathione + L-Amino acid <=> Cys-Gly + (5-L-Glutamyl)-L-amino acid (R01262, EC 2.3.2.2). Catalysed by gamma-glutamyltranspeptidase / glutathione hydrolase: ggtA, ggtB.
- R-S-Glutathione <=> R-S-Cysteinylglycine. R-S-Glutathione + H2O <=> R-S-Cysteinylglycine + L-Glutamate (R03916, EC 2.3.2.2). Catalysed by gamma-glutamyltranspeptidase / glutathione hydrolase: ggtA, ggtB.
- R-S-Cysteinylglycine <=> S-Substituted L-cysteine. R-S-Cysteinylglycine + H2O <=> S-Substituted L-cysteine + Glycine (R04951, EC 3.4.11.1, 3.4.11.2). Catalysed by leucyl aminopeptidase: pepB; aminopeptidase N: pepN.
- L-Fuculose 1-phosphate <=> Glycerone phosphate. L-Fuculose 1-phosphate <=> Glycerone phosphate + (S)-Lactaldehyde (R02262, EC 4.1.2.17). Catalysed by L-fuculose-phosphate aldolase: fucA.
- Nitroalkane <=> Nitrite. Ethylnitronate + Oxygen + Reduced FMN <=> Acetaldehyde + Nitrite + FMN + H2O (R00025, EC 1.13.12.16). Catalysed by nitronate monooxygenase: HKBT2_0026, HKBT2_2930.
- Peptide <=> L-Proline. Peptide + H2O <=> L-Proline + Peptide (R00135, EC 3.4.11.5). Catalysed by proline iminopeptidase: pip (HKBT2_0883).
- L-Asparagine <=> L-Aspartate. L-Asparagine + H2O <=> L-Aspartate + Ammonia (R00485, EC 3.5.1.1). Catalysed by L-asparaginase: ansA (HKBT2_1646).
- L-Asparagine <=> L-Aspartate. ATP + L-Aspartate + L-Glutamine + H2O <=> AMP + Diphosphate + L-Asparagine + L-Glutamate (R00578, EC 6.3.5.4). Catalysed by asparagine synthase (glutamine-hydrolysing): asnB (HKBT2_2323).
- ITP <=> IMP. ITP + H2O <=> IMP + Diphosphate (R00720, EC 3.6.1.66). Catalysed by XTP/dITP diphosphohydrolase: HKBT2_1431; XTP/dITP diphosphohydrolase: HKBT2_1431, mazG.
- ITP <=> IDP. ATP + IDP <=> ADP + ITP (R00722, EC 2.7.4.6). Catalysed by nucleoside-diphosphate kinase: ndk.
- Ethanol <=> Acetaldehyde. Ethanol + NADP+ <=> Acetaldehyde + NADPH + H+ (R00746, EC 1.1.1.2). Catalysed by alcohol dehydrogenase (NADP+): adhC (HKBT2_3205).
- Ethanol <=> Acetaldehyde. Ethanol + NAD+ <=> Acetaldehyde + NADH + H+ (R00754, EC 1.1.1.1). Catalysed by alcohol dehydrogenase: adhE, adh; S-(hydroxymethyl)glutathione dehydrogenase / alcohol dehydrogenase: adhB; alcohol dehydrogenase, propanol-preferring: adhA.
- D-Ribose <=> D-Ribose 5-phosphate. ATP + D-Ribose <=> ADP + D-Ribose 5-phosphate (R01051, EC 2.7.1.15). Catalysed by ribokinase: rbsK (HKBT2_2577).
- Butanal <=> Butanoyl-CoA. Butanal + CoA + NAD+ <=> Butanoyl-CoA + NADH + H+ (R01172, EC 1.2.1.10). Catalysed by acetaldehyde dehydrogenase: HKBT2_3745.
- O-Acetyl-L-homoserine <=> L-Homocysteine. O-Acetyl-L-homoserine + Hydrogen sulfide <=> L-Homocysteine + Acetate (R01287, EC 2.5.1.49). Catalysed by O-acetylhomoserine (thiol)-lyase: metC.
- Cob(I)alamin <=> Cobamide coenzyme. ATP + Cob(I)alamin <=> Triphosphate + Cobamide coenzyme (R01492, EC 2.5.1.17). Catalysed by cob(I)alamin adenosyltransferase: HKBT2_1401; cob(I)alamin adenosyltransferase: cobO.
- Pyridoxal <=> Pyridoxamine. Pyridoxamine + H2O + Oxygen <=> Pyridoxal + Ammonia + Hydrogen peroxide (R01710, EC 1.4.3.5). Catalysed by pyridoxamine 5'-phosphate oxidase: pdxH.
- Pyridoxal <=> Pyridoxine. Pyridoxine + Oxygen <=> Pyridoxal + Hydrogen peroxide (R01711, EC 1.4.3.5). Catalysed by pyridoxamine 5'-phosphate oxidase: pdxH.
- (R)-S-Lactoylglutathione <=> (R)-Lactate. (R)-S-Lactoylglutathione + H2O <=> Glutathione + (R)-Lactate (R01736, EC 3.1.2.6). Catalysed by hydroxyacylglutathione hydrolase: HKBT2_2726.
- O-Acetyl-L-homoserine <=> L-Homoserine. Acetyl-CoA + L-Homoserine <=> CoA + O-Acetyl-L-homoserine (R01776, EC 2.3.1.31). Catalysed by homoserine O-acetyltransferase/O-succinyltransferase: metX.
- O-Acetyl-L-homoserine <=> L-Homocysteine. O-Acetyl-L-homoserine + Thiosulfate + Thioredoxin + H+ <=> L-Homocysteine + Sulfite + Thioredoxin disulfide + Acetate (R02026). Catalysed by cystathionine gamma-synthase: metB; O-acetylhomoserine (thiol)-lyase: metC.
- Imidazole-4-acetaldehyde <=> Imidazole-4-acetate. Imidazole-4-acetaldehyde + NAD+ + H2O <=> Imidazole-4-acetate + NADH + H+ (R04065, EC 1.2.1.3). Catalysed by aldehyde dehydrogenase (NAD+): HKBT2_0158, HKBT2_0239, aldA.
- N-Methylhistamine <=> Methylimidazole acetaldehyde. N-Methylhistamine + H2O + Oxygen <=> Methylimidazole acetaldehyde + Ammonia + Hydrogen peroxide (R04674, EC 1.4.3.4). Catalysed by monoamine oxidase: aofH.
- Nicotinamide-beta-riboside <=> Nicotinamide. Nicotinamide-beta-riboside + Orthophosphate <=> Nicotinamide + alpha-D-Ribose 1-phosphate (R02294, EC 2.4.2.1). Catalysed by purine-nucleoside phosphorylase: deoD.
- Nicotinamide D-ribonucleotide <=> NAD+. NAD+ + H2O <=> AMP + Nicotinamide D-ribonucleotide (R00103, EC 3.6.1.22, 3.6.1.9). Catalysed by NAD+ diphosphatase: nudC; nucleoside triphosphate diphosphatase: mazG.
- Nicotinamide D-ribonucleotide <=> NAD+. ATP + Nicotinamide D-ribonucleotide <=> Diphosphate + NAD+ (R00137, EC 2.7.7.1, 2.7.7.18). Catalysed by nicotinate-nucleotide adenylyltransferase: nadD; HTH-type transcriptional regulator, transcriptional repressor of NAD biosynthesis genes: nadR.
- Nicotinamide-beta-riboside <=> Nicotinamide D-ribonucleotide. ATP + Nicotinamide-beta-riboside <=> ADP + Nicotinamide D-ribonucleotide (R02324, EC 2.7.1.22). Catalysed by HTH-type transcriptional regulator, transcriptional repressor of NAD biosynthesis genes: nadR.
- Deoxycytidine <=> Deoxyuridine. Deoxycytidine + H2O <=> Deoxyuridine + Ammonia (R02485, EC 3.5.4.5). Catalysed by cytidine deaminase: cdd.
- Deoxyuridine <=> Uracil. Deoxyuridine + Orthophosphate <=> Uracil + 2-Deoxy-D-ribose 1-phosphate (R02484, EC 2.4.2.4, 2.4.2.1). Catalysed by thymidine phosphorylase: deoA; purine-nucleoside phosphorylase: deoD.
- beta-D-Fructose 6-phosphate <=> alpha-D-Glucose 6-phosphate. alpha-D-Glucose 6-phosphate <=> beta-D-Fructose 6-phosphate (R02740, EC 5.3.1.9). Catalysed by glucose-6-phosphate isomerase: pgi.
- 2-Deoxy-D-ribose 5-phosphate <=> D-Glyceraldehyde 3-phosphate. 2-Deoxy-D-ribose 5-phosphate <=> D-Glyceraldehyde 3-phosphate + Acetaldehyde (R01066, EC 4.1.2.4). Catalysed by deoxyribose-phosphate aldolase: deoC (HKBT2_0498).
- 2-Deoxy-D-ribose 5-phosphate <=> Deoxyribose. 2-Deoxy-D-ribose 5-phosphate + ADP <=> Deoxyribose + ATP (R02750, EC 2.7.1.15). Catalysed by ribokinase: rbsK.
- 3-Oxoacyl-[acyl-carrier protein] <=> (3R)-3-Hydroxyacyl-[acyl-carrier protein]. (3R)-3-Hydroxyacyl-[acyl-carrier protein] + NADP+ <=> 3-Oxoacyl-[acyl-carrier protein] + NADPH + H+ (R02767, EC 1.1.1.100). Catalysed by 3-oxoacyl-[acyl-carrier protein] reductase: fabG4, fabG2, HKBT2_3769.
- UDP-N-acetylmuramoyl-L-alanine <=> UDP-N-acetylmuramoyl-L-alanyl-D-glutamate. ATP + UDP-N-acetylmuramoyl-L-alanine + D-Glutamate <=> ADP + Orthophosphate + UDP-N-acetylmuramoyl-L-alanyl-D-glutamate (R02783, EC 6.3.2.9). Catalysed by UDP-N-acetylmuramoylalanine--D-glutamate ligase: murD (HKBT2_2277).
- UDP-N-acetylmuramoyl-L-alanyl-gamma-D-glutamyl-L-lysine <=> UDPMurNAc(oyl-L-Ala-D-gamma-Glu-L-Lys-D-Ala-D-Ala). ATP + UDP-N-acetylmuramoyl-L-alanyl-gamma-D-glutamyl-L-lysine + D-Alanyl-D-alanine <=> ADP + Orthophosphate + UDPMurNAc(oyl-L-Ala-D-gamma-Glu-L-Lys-D-Ala-D-Ala) (R04573, EC 6.3.2.10). Catalysed by UDP-N-acetylmuramoyl-tripeptide--D-alanyl-D-alanine ligase: murF.
- UDPMurNAc(oyl-L-Ala-D-gamma-Glu-L-Lys-D-Ala-D-Ala) <=> MurAc(oyl-L-Ala-D-gamma-Glu-L-Lys-D-Ala-D-Ala)-diphospho-undecaprenol. UDPMurNAc(oyl-L-Ala-D-gamma-Glu-L-Lys-D-Ala-D-Ala) + di-trans,poly-cis-Undecaprenyl phosphate <=> UMP + MurAc(oyl-L-Ala-D-gamma-Glu-L-Lys-D-Ala-D-Ala)-diphospho-undecaprenol (R05629, EC 2.7.8.13). Catalysed by phospho-N-acetylmuramoyl-pentapeptide-transferase: mraY.
- MurAc(oyl-L-Ala-D-gamma-Glu-L-Lys-D-Ala-D-Ala)-diphospho-undecaprenol <=> Undecaprenyl-diphospho-N-acetylmuramoyl-(N-acetylglucosamine)-L-alanyl-gamma-D-glutamyl-L-lysyl-D-alanyl-D-alanine. MurAc(oyl-L-Ala-D-gamma-Glu-L-Lys-D-Ala-D-Ala)-diphospho-undecaprenol + UDP-N-acetyl-alpha-D-glucosamine <=> Undecaprenyl-diphospho-N-acetylmuramoyl-(N-acetylglucosamine)-L-alanyl-gamma-D-glutamyl-L-lysyl-D-alanyl-D-alanine + UDP (R05662, EC 2.4.1.227). Catalysed by UDP-N-acetylglucosamine--N-acetylmuramyl-(pentapeptide) pyrophosphoryl-undecaprenol N-acetylglucosamine transferase: murG.
- Undecaprenyl-diphospho-N-acetylmuramoyl-(N-acetylglucosamine)-L-alanyl-gamma-D-glutamyl-L-lysyl-D-alanyl-D-alanine <=> Undecaprenyl-diphospho-N-acetylmuramoyl-(N-acetylglucosamine)-L-alanyl-D-isoglutaminyl-L-lysyl-D-alanyl-D-alanine. ATP + Undecaprenyl-diphospho-N-acetylmuramoyl-(N-acetylglucosamine)-L-alanyl-gamma-D-glutamyl-L-lysyl-D-alanyl-D-alanine + Ammonia <=> ADP + Orthophosphate + Undecaprenyl-diphospho-N-acetylmuramoyl-(N-acetylglucosamine)-L-alanyl-D-isoglutaminyl-L-lysyl-D-alanyl-D-alanine (R05030, EC 6.3.5.13). Catalysed by lipid II isoglutaminyl synthase (glutamine-hydrolysing): cobQ2 (HKBT2_3929); lipid II isoglutaminyl synthase (glutamine-hydrolysing): HKBT2_3928.
- XTP <=> Xanthosine 5'-phosphate. XTP + H2O <=> Xanthosine 5'-phosphate + Diphosphate (R02720, EC 3.6.1.66). Catalysed by XTP/dITP diphosphohydrolase: HKBT2_1431.
- 5-Hydroxyindoleacetaldehyde <=> Serotonin. Serotonin + H2O + Oxygen <=> 5-Hydroxyindoleacetaldehyde + Ammonia + Hydrogen peroxide (R02908, EC 1.4.3.4). Catalysed by monoamine oxidase: aofH.
- Pantetheine <=> Pantetheine 4'-phosphate. ATP + Pantetheine <=> ADP + Pantetheine 4'-phosphate (R02971, EC 2.7.1.33). Catalysed by type I pantothenate kinase: coaA; type III pantothenate kinase: HKBT2_3810.
- UDP-N-acetylmuramoyl-L-alanine <=> UDP-N-acetylmuramate. ATP + UDP-N-acetylmuramate + L-Alanine <=> ADP + Orthophosphate + UDP-N-acetylmuramoyl-L-alanine (R03193, EC 6.3.2.8). Catalysed by UDP-N-acetylmuramate--alanine ligase: murC (HKBT2_2274).
- O-Acetyl-L-homoserine <=> L-Cystathionine. O-Acetyl-L-homoserine + L-Cysteine <=> L-Cystathionine + Acetate (R03217, EC 2.5.1.48). Catalysed by cystathionine gamma-synthase: metB.
- 4-Trimethylammoniobutanal <=> 4-Trimethylammoniobutanoate. 4-Trimethylammoniobutanal + NAD+ + H2O <=> 4-Trimethylammoniobutanoate + NADH + H+ (R03283, EC 1.2.1.3). Catalysed by aldehyde dehydrogenase (NAD+): HKBT2_0158, HKBT2_0239, aldA.
- 2-Carboxy-2,5-dihydro-5-oxofuran-2-acetate <=> 2-Oxo-2,3-dihydrofuran-5-acetate. 2-Carboxy-2,5-dihydro-5-oxofuran-2-acetate <=> 2-Oxo-2,3-dihydrofuran-5-acetate + CO2 (R03470, EC 4.1.1.44). Catalysed by 4-carboxymuconolactone decarboxylase: cmd (HKBT2_0811).
- Carbamate <=> Carbamoyl phosphate. ATP + Carbamate <=> ADP + Carbamoyl phosphate (R01395, EC 6.3.5.5). Catalysed by carbamoyl-phosphate synthase large subunit: carB; carbamoyl-phosphate synthase small subunit: carA.
- D-Allose 6-phosphate <=> D-Allulose 6-phosphate (R09030, EC 5.3.1.6). Catalysed by ribose 5-phosphate isomerase B: HKBT2_2606.
- L-Selenocysteine <=> L-Alanine + Hydrogen selenide. L-Selenocysteine + Reduced acceptor <=> Hydrogen selenide + L-Alanine + Acceptor (R03599, EC 4.4.1.16). Catalysed by cysteine desulfurase / selenocysteine lyase: csd (HKBT2_1565).
- Aminoacetone <=> Methylglyoxal. Aminoacetone + H2O + Oxygen <=> Methylglyoxal + Ammonia + Hydrogen peroxide (R02529, EC 1.4.3.4). Catalysed by monoamine oxidase: aofH.
- Glutaminyl-tRNA <=> L-Glutamyl-tRNA(Gln). Glutaminyl-tRNA + L-Glutamate + Orthophosphate + ADP <=> L-Glutamyl-tRNA(Gln) + L-Glutamine + ATP + H2O (R03905, EC 6.3.5.7). Catalysed by aspartyl-tRNA(Asn)/glutamyl-tRNA(Gln) amidotransferase subunit A: gatA (HKBT2_3168); aspartyl-tRNA(Asn)/glutamyl-tRNA(Gln) amidotransferase subunit B: gatB (HKBT2_3166); aspartyl-tRNA(Asn)/glutamyl-tRNA(Gln) amidotransferase subunit C: gatC (HKBT2_3169).
- 3-Hydroxyisovaleryl-CoA <=> 3-Methylcrotonyl-CoA. 3-Hydroxyisovaleryl-CoA <=> 3-Methylcrotonyl-CoA + H2O (R04137, EC 4.2.1.17). Catalysed by enoyl-CoA hydratase: echA8, echA12, echA14, echA17; 3-hydroxyacyl-CoA dehydrogenase / enoyl-CoA hydratase / 3-hydroxybutyryl-CoA epimerase: fadB.
- (2S,3S)-3-Hydroxy-2-methylbutanoyl-CoA <=> 2-Methylacetoacetyl-CoA. (2S,3S)-3-Hydroxy-2-methylbutanoyl-CoA + NAD+ <=> 2-Methylacetoacetyl-CoA + NADH + H+ (R04203, EC 1.1.1.35). Catalysed by 3-hydroxyacyl-CoA dehydrogenase / enoyl-CoA hydratase / 3-hydroxybutyryl-CoA epimerase: fadB.
- (2S,3S)-3-Hydroxy-2-methylbutanoyl-CoA <=> 2-Methylbut-2-enoyl-CoA. (2S,3S)-3-Hydroxy-2-methylbutanoyl-CoA <=> 2-Methylbut-2-enoyl-CoA + H2O (R04204, EC 4.2.1.17). Catalysed by enoyl-CoA hydratase: echA8, echA12, echA14, echA17; 3-hydroxyacyl-CoA dehydrogenase / enoyl-CoA hydratase / 3-hydroxybutyryl-CoA epimerase: fadB.
- 2-Methylbut-2-enoyl-CoA <=> (S)-2-Methylbutanoyl-CoA. (S)-2-Methylbutanoyl-CoA + Acceptor <=> 2-Methylbut-2-enoyl-CoA + Reduced acceptor (R03172, EC 1.3.8.5, 1.3.8.7). Catalysed by acyl-CoA dehydrogenase: fadE1, fadE2, fadE4, fadE13, fadE23; short-chain 2-methylacyl-CoA dehydrogenase: fadE19.
- O-1-Alk-1-enyl-2-acyl-sn-glycero-3-phosphoethanolamine <=> 1-Alkenyl-2-acylglycerol. O-1-Alk-1-enyl-2-acyl-sn-glycero-3-phosphoethanolamine + H2O <=> 1-Alkenyl-2-acylglycerol + Ethanolamine phosphate (R07381, EC 3.1.4.3). Catalysed by phospholipase C: plcC, plcB, plcA.
- Cortolone <=> Tetrahydrocortisone. Cortolone + NAD+ <=> Tetrahydrocortisone + NADH + H+ (R04831, EC 1.1.1.53). Catalysed by 3alpha(or 20beta)-hydroxysteroid dehydrogenase: fabG3 (HKBT2_2108).
- Cortol <=> Urocortisol. Cortol + NAD+ <=> Urocortisol + NADH + H+ (R04834, EC 1.1.1.53). Catalysed by 3alpha(or 20beta)-hydroxysteroid dehydrogenase: fabG3.
- Pregnanediol <=> Pregnanolone. Pregnanediol + NAD+ <=> Pregnanolone + NADH + H+ (R04847, EC 1.1.1.53). Catalysed by 3alpha(or 20beta)-hydroxysteroid dehydrogenase: fabG3.
- Phenylpropanoate <=> cis-3-(Carboxy-ethyl)-3,5-cyclo-hexadiene-1,2-diol. Phenylpropanoate + Oxygen + NADH + H+ <=> cis-3-(Carboxy-ethyl)-3,5-cyclo-hexadiene-1,2-diol + NAD+ (R06782, EC 1.14.12.19). Catalysed by 3-phenylpropionate/trans-cinnamate dioxygenase ferredoxin reductase component: HKBT2_1966.
- 5-Hydroxyindoleacetaldehyde <=> 5-Hydroxyindoleacetate. 5-Hydroxyindoleacetaldehyde + NAD+ + H2O <=> 5-Hydroxyindoleacetate + H+ + NADH (R04903, EC 1.2.1.3). Catalysed by aldehyde dehydrogenase (NAD+): HKBT2_0158, HKBT2_0239, aldA.
- 5-Hydroxykynurenamine <=> 4,6-Dihydroxyquinoline. 5-Hydroxykynurenamine + H2O + Oxygen <=> 4,6-Dihydroxyquinoline + Ammonia + Hydrogen peroxide + H2O (R04908, EC 1.4.3.4). Catalysed by monoamine oxidase: aofH.
- L-Selenocysteine <=> L-Selenocystathionine. O-Phosphorylhomoserine + L-Selenocysteine <=> L-Selenocystathionine + Orthophosphate (R04944, EC 2.5.1.48). Catalysed by cystathionine gamma-synthase: metB.
- L-Selenocystathionine <=> Selenohomocysteine. L-Selenocystathionine + H2O <=> Selenohomocysteine + Ammonia + Pyruvate (R04941, EC 4.4.1.13). Catalysed by cysteine-S-conjugate beta-lyase: HKBT2_0080, HKBT2_2416.
- Selenohomocysteine <=> L-Selenomethionine. Selenohomocysteine + 5-Methyltetrahydropteroyltri-L-glutamate <=> L-Selenomethionine + Tetrahydropteroyltri-L-glutamate (R09365, EC 2.1.1.13, 2.1.1.14). Catalysed by 5-methyltetrahydrofolate--homocysteine methyltransferase: metH; 5-methyltetrahydropteroyltriglutamate--homocysteine methyltransferase: HKBT2_1206.
- L-Selenomethionine <=> Selenomethionyl-tRNA(Met). ATP + L-Selenomethionine + tRNA(Met) <=> AMP + Diphosphate + Selenomethionyl-tRNA(Met) (R04773, EC 6.1.1.10). Catalysed by methionyl-tRNA synthetase: metS (HKBT2_1064).
- L-Selenocysteine <=> L-Selenocystathionine. O-Succinyl-L-homoserine + L-Selenocysteine <=> L-Selenocystathionine + Succinate (R04946, EC 2.5.1.48). Catalysed by cystathionine gamma-synthase: metB.
- trans-3-Chloroacrylic acid <=> trans-3-Chloroallyl aldehyde. trans-3-Chloroallyl aldehyde + H2O <=> trans-3-Chloroacrylic acid + 2 H+ (R05237, EC 1.2.1.3). Catalysed by aldehyde dehydrogenase (NAD+): HKBT2_0158, HKBT2_0239, aldA.
- trans-3-Chloroallyl aldehyde <=> trans-3-Chloro-2-propene-1-ol. trans-3-Chloro-2-propene-1-ol + NAD+ <=> trans-3-Chloroallyl aldehyde + NADH + H+ (R05233, EC 1.1.1.1). Catalysed by alcohol dehydrogenase: adhE, adh; S-(hydroxymethyl)glutathione dehydrogenase / alcohol dehydrogenase: adhB; alcohol dehydrogenase, propanol-preferring: adhA.
- trans-3-Chloro-2-propene-1-ol <=> trans-1,3-Dichloropropene. trans-1,3-Dichloropropene + H2O <=> trans-3-Chloro-2-propene-1-ol + Hydrochloric acid (R05367, EC 3.8.1.5). Catalysed by haloalkane dehalogenase: HKBT2_1930, HKBT2_2418, dhaA (HKBT2_2724).
- cis-3-Chloroacrylic acid <=> cis-3-Chloroallyl aldehyde. cis-3-Chloroallyl aldehyde + H2O <=> cis-3-Chloroacrylic acid + 2 H+ (R05238, EC 1.2.1.3). Catalysed by aldehyde dehydrogenase (NAD+): HKBT2_0158, HKBT2_0239, aldA.
- cis-3-Chloroallyl aldehyde <=> cis-3-Chloro-2-propene-1-ol. cis-3-Chloro-2-propene-1-ol + NAD+ <=> cis-3-Chloroallyl aldehyde + NADH + H+ (R05234, EC 1.1.1.1). Catalysed by alcohol dehydrogenase: adhE, adh; S-(hydroxymethyl)glutathione dehydrogenase / alcohol dehydrogenase: adhB; alcohol dehydrogenase, propanol-preferring: adhA.
- cis-3-Chloro-2-propene-1-ol <=> cis-1,3-Dichloropropene. cis-1,3-Dichloropropene + H2O <=> cis-3-Chloro-2-propene-1-ol + Hydrochloric acid (R05368, EC 3.8.1.5). Catalysed by haloalkane dehalogenase: HKBT2_1930, HKBT2_2418, dhaA.
- Chloroacetic acid <=> Chloroacetaldehyde. Chloroacetaldehyde + NAD+ + H2O <=> Chloroacetic acid + NADH + H+ (R05286, EC 1.2.1.3). Catalysed by aldehyde dehydrogenase (NAD+): HKBT2_0158, HKBT2_0239, aldA.
- 2-Chloroethanol <=> 1,2-Dichloroethane. 1,2-Dichloroethane + H2O <=> 2-Chloroethanol + Hydrochloric acid (R05284, EC 3.8.1.5). Catalysed by haloalkane dehalogenase: HKBT2_1930, HKBT2_2418, dhaA.
- cis-2-Chloro-4-carboxymethylenebut-2-en-1,4-olide <=> 2-Chloromaleylacetate. cis-2-Chloro-4-carboxymethylenebut-2-en-1,4-olide + H2O <=> 2-Chloromaleylacetate (R05511, EC 3.1.1.45). Catalysed by carboxymethylenebutenolidase: HKBT2_2170, HKBT2_2913.
- Cobalt-precorrin 3 <=> Cobalt-precorrin 4. Cobalt-precorrin 3 + S-Adenosyl-L-methionine <=> Cobalt-precorrin 4 + S-Adenosyl-L-homocysteine (R05809, EC 2.1.1.131). Catalysed by precorrin-2 C20-methyltransferase / precorrin-3B C17-methyltransferase: cobI.
- 4-Fluoromuconolactone <=> 2-Maleylacetate. 4-Fluoromuconolactone + H2O <=> 2-Maleylacetate + Hydrofluoric acid (R08121, EC 3.1.1.45). Catalysed by carboxymethylenebutenolidase: HKBT2_2170, HKBT2_2913.
- Linamarin <=> Acetone cyanohydrin. Linamarin + H2O <=> Acetone cyanohydrin + beta-D-Glucose (R10040, EC 3.2.1.21). Catalysed by beta-glucosidase: bglS.
- Biotin sulfoxide <=> Biotin. Biotin sulfoxide + NADPH + H+ <=> Biotin + NADP+ + H2O (R10127, EC 1.-.-.-). Catalysed by biotin/methionine sulfoxide reductase: bisC (HKBT2_1540).
- (S)-2-Aminobutanoate <=> 2-Oxobutanoate. (S)-2-Aminobutanoate + 2-Oxoglutarate <=> 2-Oxobutanoate + L-Glutamate (R10991, EC 2.6.1.42). Catalysed by branched-chain amino acid aminotransferase: ilvE.
- (S)-2-Aminobutanoate <=> gamma-L-Glutamyl-L-2-aminobutyrate. ATP + L-Glutamate + (S)-2-Aminobutanoate <=> ADP + Orthophosphate + gamma-L-Glutamyl-L-2-aminobutyrate (R10993, EC 6.3.2.2). Catalysed by glutamate---cysteine ligase: gshA.
- Triacylated phosphatidyl-myo-inositol tetramannoside <=> Triacylated phosphatidyl-myo-inositol pentamannoside. beta-D-Mannosylphosphodecaprenol + Triacylated phosphatidyl-myo-inositol tetramannoside <=> Decaprenol phosphate + Triacylated phosphatidyl-myo-inositol pentamannoside (R11997, EC 2.4.1.-). Catalysed by alpha-1,2-mannosyltransferase: pimE (HKBT2_1241).
- Bilirubin <=> Biliverdin. Bilirubin + Oxidised coenzyme F420-(gamma-Glu)n <=> Biliverdin + Reduced coenzyme F420-(gamma-Glu)n (R12481, EC 1.3.98.-). Catalysed by F420H(2)-dependent biliverdin reductase: HKBT2_2190.
- Daidzin <=> Daidzein. Daidzin + H2O <=> Daidzein + beta-D-Glucose (R13051, EC 3.2.1.21). Catalysed by beta-glucosidase: bglS.
- 1,3,4,6-Tetrachloro-1,4-cyclohexadiene + H2O <=> 2,4,5-Trichloro-2,5-cyclohexadiene-1-ol + Hydrochloric acid (R05369, EC 3.8.1.5). Catalysed by haloalkane dehalogenase: HKBT2_1930, HKBT2_2418, dhaA.
- 2,4,5-Trichloro-2,5-cyclohexadiene-1-ol + H2O <=> 2,5-Dichloro-2,5-cyclohexadiene-1,4-diol + Hydrochloric acid (R05370, EC 3.8.1.5). Catalysed by haloalkane dehalogenase: HKBT2_1930, HKBT2_2418, dhaA.

## Other genes on the map
- HKBT2_0800: hypothetical protein [K01822; EC 5.3.3.1]
- atpB (HKBT2_1391): F0F1 ATP synthase subunit A [K02108]
- atpF (HKBT2_1393): F0F1 ATP synthase subunit B [K02109]
- atpH (HKBT2_1394): F0F1 ATP synthase subunit delta [K02109, K02113]
- atpE (HKBT2_1392): F0F1 ATP synthase subunit C [K02110]
- atpA (HKBT2_1395): F0F1 ATP synthase subunit alpha [K02111; EC 7.1.2.2, 7.2.2.1]
- atpD (HKBT2_1397): F0F1 ATP synthase subunit beta [K02112; EC 7.1.2.2, 7.2.2.1]
- atpC (HKBT2_1398): F0F1 ATP synthase subunit epsilon [K02114]
- atpG (HKBT2_1396): F0F1 ATP synthase subunit gamma [K02115]
- ctaD (HKBT2_3203): cytochrome c oxidase subunit I [K02274; EC 7.1.1.9]
- ctaC (HKBT2_2322): cytochrome c oxidase subunit II [K02275; EC 7.1.1.9]
- ctaE (HKBT2_2315): cytochrome c oxidase subunit III [K02276; EC 7.1.1.9]
- pbpB (HKBT2_2285): penicillin-binding membrane protein PbpB [K03587; EC 3.4.16.4]
- ndhA (HKBT2_0407): membrane NADH dehydrogenase [K03885; EC 1.6.5.9]
- HKBT2_1909: putative dehydrogenase [K03885; EC 1.6.5.9]
- ndh (HKBT2_1951): NADH dehydrogenase Ndh [K03885; EC 1.6.5.9]
- qcrC (HKBT2_2316): cytochrome c family protein [K03889; EC 7.1.1.8]
- qcrA (HKBT2_2317): putative iron-sulfur protein [K03890; EC 7.1.1.8]
- qcrB (HKBT2_2318): ubiquinol-cytochrome C reductase QcrB [K03891; EC 7.1.1.8]
- pbpA (HKBT2_0021): penicillin-binding protein [K05364]
- dacB2 (HKBT2_3061): putative D-alanyl-D-alanine carboxypeptidase DacB2 [K07258; EC 3.4.16.4]
- dacB1 (HKBT2_3523): putative penicillin-binding protein DacB1 [K07258; EC 3.4.16.4]
- HKBT2_3836: D-alanyl-D-alanine carboxypeptidase [K07259; EC 3.4.16.4, 3.4.21.-]
- HKBT2_4014: putative transmembrane protein [K13686; EC 2.4.2.46]
- HKBT2_4027: putative transmembrane protein [K13687; EC 2.4.2.-]
- HKBT2_1731: putative transmembrane protein [K14340; EC 2.4.1.-]
- HKBT2_3495: putative acid phosphatase [K21302; EC 3.1.3.64]
- HKBT2_3413: putative linoleoyl-CoA desaturase [K22769; EC 1.14.19.-]
- HKBT2_3414: oxidoreductase [K22770]
- HKBT2_2321: putative integral membrane protein [K27109; EC 7.1.1.9]
- HKBT2_3452: cell wall biosynthesis protein [K27775]

## Modules complete in this genome
- Valine/isoleucine biosynthesis, pyruvate => valine / 2-oxobutanoate => isoleucine (M00019)
- Serine biosynthesis, glycerate-3P => serine (M00020)
- Cysteine biosynthesis, serine => cysteine (M00021)
- GABA (gamma-Aminobutyrate) shunt (M00027)
- Fumarate reductase, prokaryotes (M00150)
- C10-C20 isoprenoid biosynthesis, bacteria (M00364)
- C10-C20 isoprenoid biosynthesis, archaea (M00365)
- Histidine biosynthesis, PRPP => histidine (M00026)
- Ornithine biosynthesis, glutamate => ornithine (M00028)
- De novo purine biosynthesis, PRPP + glutamine => IMP (M00048)
- Adenine ribonucleotide biosynthesis, IMP => ADP,ATP (M00049)
- Guanine ribonucleotide biosynthesis, IMP => GDP,GTP (M00050)
- Pyrimidine ribonucleotide biosynthesis, UMP => UDP/UTP,CDP/CTP (M00052)
- Deoxyribonucleotide biosynthesis, ADP/GDP/CDP/UDP => dATP/dGTP/dCTP/dUTP (M00053)
- beta-Oxidation, acyl-CoA synthesis (M00086)
- NADH:quinone oxidoreductase, prokaryotes (M00144)
- Succinate dehydrogenase, prokaryotes (M00149)
- Citrate cycle, first carbon oxidation, oxaloacetate => 2-oxoglutarate (M00010)
- Citrate cycle, second carbon oxidation, 2-oxoglutarate => oxaloacetate (M00011)
- Glyoxylate cycle (M00012)
- Glycolysis, core module involving three-carbon compounds (M00002)
- Gluconeogenesis, oxaloacetate => fructose-6P (M00003)
- Pentose phosphate pathway (Pentose phosphate cycle) (M00004)
- PRPP biosynthesis, ribose-5P => PRPP (M00005)
- Pentose phosphate pathway, oxidative phase, glucose-6P => ribulose-5P (M00006)
- Glycolysis (Embden-Meyerhof pathway), glucose => pyruvate (M00001)
- NAD biosynthesis, aspartate => quinolinate => NAD (M00115)
- Pantothenate biosynthesis, valine/L-aspartate => pantothenate (M00119)
- Pentose phosphate pathway, non-oxidative phase, fructose-6P => ribose-5P (M00007)
- Citrate cycle (TCA cycle, Krebs cycle) (M00009)
- Proline biosynthesis, glutamate => proline (M00015)
- Lysine biosynthesis, succinyl-DAP pathway, aspartate => lysine (M00016)
- Methionine biosynthesis, aspartate => homoserine => methionine (M00017)
- Threonine biosynthesis, aspartate => homoserine => threonine (M00018)
- Coenzyme A biosynthesis, pantothenate => CoA (M00120)
- Cobalamin biosynthesis, cobyrinate a,c-diamide => cobalamin (M00122)
- Biotin biosynthesis, pimeloyl-ACP/CoA => biotin (M00123)
- C5 isoprenoid biosynthesis, non-mevalonate pathway (M00096)
- Acylglycerol degradation (M00098)
- Propanoyl-CoA metabolism, propanoyl-CoA => succinyl-CoA (M00741)
- Assimilatory sulfate reduction, sulfate => H2S (M00176)
- Cytochrome bc1 complex respiratory unit (M00151)
- Cytochrome c oxidase, prokaryotes (M00155)
- UDP-Glc biosynthesis, Glc => UDP-Glc (M00549)
- Glycine cleavage system (M00621)
- UDP-Gal biosynthesis, Gal => UDP-Gal (M00554)
- Dissimilatory nitrate reduction, nitrate => ammonia (M00530)
- Isoleucine biosynthesis, threonine => 2-oxobutanoate => isoleucine (M00570)
- F-type ATPase, prokaryotes and chloroplasts (M00157)
- Phosphate acetyltransferase-acetate kinase pathway, acetyl-CoA => acetate (M00579)
- Leucine biosynthesis, 2-oxoisovalerate => 2-oxoisocaproate (M00432)
- Fatty acid biosynthesis, initiation (M00082)
- Fatty acid biosynthesis, elongation (M00083)
- Pyruvate oxidation, pyruvate => acetyl-CoA (M00307)
- beta-Oxidation (M00087)
- Phosphatidylethanolamine (PE) biosynthesis, PA => PS => PE (M00093)
- Arginine biosynthesis, ornithine => arginine (M00844)
- Siroheme biosynthesis, glutamyl-tRNA => siroheme (M00846)
- dTDP-L-Rha biosynthesis, Glc-1P => dTDP-L-Rha (M00793)
- Glycogen biosynthesis, glucose-1P => glycogen/starch (M00854)
- Lipoic acid biosynthesis, plants and bacteria, octanoyl-ACP => dihydrolipoyl-E2/H (M00881)
- Pyrimidine deoxyribonucleotide biosynthesis, UDP => dTTP (M00938)
- Proline degradation, proline => glutamate (M00970)
- Proline metabolism (M00972)
- Heme biosynthesis, bacteria, glutamyl-tRNA => coproporphyrin III => heme (M00926)
- UDP-GlcNAc biosynthesis, prokaryotes, Fru-6P => UDP-GlcNAc (M00909)
- Pyridoxal phosphate biosynthesis, R5P + glyceraldehyde-3P + glutamine => pyridoxal-P (M00916)
- UDP-MurNAc biosynthesis, Fru-6P => UDP-MurNAc (M00995)
- GDP-L-Fuc biosynthesis, GDP-Man => GDP-L-Fuc (M01016)
- Ergothioneine biosynthesis, bacteria, histidine => ergothioneine (M01062)
- Ornithine-ammonia cycle (M00978)
- Galactofuranan biosynthesis, decaprenyl phosphate + UDP-GlcNAc (+ dTDP-Rha/UDP-Galf) => GL-5 (M00888)
- Mycolic acid biosynthesis, meromycolic acid + alpha-carboxyacyl-CoA + trehalose => TMM => TDM/mAGP/GMM (M00887)
- UDP-Galf biosynthesis, UDP-Glc => UDP-Galf (M01004)
- Meromycolic acid biosynthesis, initiation and elongation FAS II (KasA) (M00885)
- Methylcitrate cycle (M00982)
- GDP-Man biosynthesis, Fru-6P => GDP-Man (M01000)
- GDP-D-Rha biosynthesis, GDP-Man => GDP-D-Rha (M01018)
- Meromycolic acid biosynthesis, initiation and elongation FAS II (KasA and KasB) (M00886)

## Related pathways
- Glycolysis / Gluconeogenesis; Citrate cycle (TCA cycle); Pentose phosphate pathway; Pentose and glucuronate interconversions; Fructose and mannose metabolism; Galactose metabolism; Ascorbate and aldarate metabolism; Fatty acid biosynthesis; Fatty acid degradation; Steroid biosynthesis; Secondary bile acid biosynthesis; Ubiquinone and other terpenoid-quinone biosynthesis; Oxidative phosphorylation; Arginine biosynthesis; Purine metabolism; Pyrimidine metabolism; Alanine, aspartate and glutamate metabolism; Glycine, serine and threonine metabolism; Monobactam biosynthesis; Cysteine and methionine metabolism; Valine, leucine and isoleucine degradation; Valine, leucine and isoleucine biosynthesis; Lysine biosynthesis; Lysine degradation; Penicillin and cephalosporin biosynthesis; Arginine and proline metabolism; Carbapenem biosynthesis; Histidine metabolism; Tyrosine metabolism; Phenylalanine metabolism; Chlorocyclohexane and chlorobenzene degradation; Benzoate degradation; Fluorobenzoate degradation; Tryptophan metabolism; Phenylalanine, tyrosine and tryptophan biosynthesis; Novobiocin biosynthesis; beta-Alanine metabolism; Taurine and hypotaurine metabolism; Selenocompound metabolism; Cyanoamino acid metabolism; D-Amino acid metabolism; Glutathione metabolism; Starch and sucrose metabolism; Other types of O-glycan biosynthesis; Mannose type O-glycan biosynthesis; Amino sugar and nucleotide sugar metabolism; Streptomycin biosynthesis; Polyketide sugar unit biosynthesis; Acarbose and validamycin biosynthesis; Lipopolysaccharide biosynthesis; O-Antigen nucleotide sugar biosynthesis; O-Antigen repeat unit biosynthesis; Exopolysaccharide biosynthesis; Peptidoglycan biosynthesis; Teichoic acid biosynthesis; Glycerolipid metabolism; Inositol phosphate metabolism; Glycerophospholipid metabolism; Ether lipid metabolism; Lipoarabinomannan (LAM) biosynthesis; Arabinogalactan biosynthesis - Mycobacterium; alpha-Linolenic acid metabolism; Sphingolipid metabolism; Pyruvate metabolism; Dioxin degradation; Xylene degradation; Toluene degradation; Chloroalkane and chloroalkene degradation; Naphthalene degradation; Aminobenzoate degradation; Glyoxylate and dicarboxylate metabolism; Propanoate metabolism; Styrene degradation; Butanoate metabolism; C5-Branched dibasic acid metabolism; One carbon pool by folate; Methane metabolism; Carbon fixation by Calvin cycle; Other carbon fixation pathways; Thiamine metabolism; Riboflavin metabolism; Vitamin B6 metabolism; Nicotinate and nicotinamide metabolism; Pantothenate and CoA biosynthesis; Biotin metabolism; Lipoic acid metabolism; Folate biosynthesis; Porphyrin metabolism; Terpenoid backbone biosynthesis; Limonene degradation; Carotenoid biosynthesis; Pinene, camphor and geraniol degradation; Nitrogen metabolism; Sulfur metabolism; Caprolactam degradation; Degradation of flavonoids; Drug metabolism - other enzymes; Steroid degradation; Biosynthesis of various plant secondary metabolites; Biosynthesis of unsaturated fatty acids; Biosynthesis of siderophore group nonribosomal peptides
